Xylene degradation - Mycobacterium sp. MOTT36Y
KEGG pathway mmm00622
Organism: Mycobacterium sp. MOTT36Y (Prokaryotes > Bacteria > Actinomycetota > Mycobacterium)
Genes are placed on KEGG's reference pathway by orthology. The organism may not use every step.
Class: Metabolism > Xenobiotics biodegradation and metabolism

[Reactions]
* 2-Hydroxy-2,4-pentadienoate => 4-Hydroxy-2-oxopentanoate. 2-Hydroxy-2,4-pentadienoate + H2O <=> 4-Hydroxy-2-oxopentanoate (R02601, EC 4.2.1.80). Catalysed by 2-keto-4-pentenoate hydratase: W7S_02620.
* 4-Hydroxy-2-oxopentanoate => Pyruvate + Acetaldehyde. Acetaldehyde + Pyruvate <=> 4-Hydroxy-2-oxopentanoate (R00750, EC 4.1.3.39). Catalysed by 4-hydroxy 2-oxovalerate aldolase: W7S_02630.
* Acetaldehyde <=> Acetyl-CoA. Acetaldehyde + CoA + NAD+ <=> Acetyl-CoA + NADH + H+ (R00228, EC 1.2.1.10). Catalysed by acetaldehyde dehydrogenase: W7S_02625.
* 4-Methylcatechol => 2-Hydroxy-5-methyl-cis,cis-muconic semialdehyde. 4-Methylcatechol + Oxygen <=> 2-Hydroxy-5-methyl-cis,cis-muconic semialdehyde (R05295, EC 1.13.11.2). Catalysed by catechol 2,3-dioxygenase: W7S_08125.
* 2-Hydroxy-5-methyl-cis,cis-muconic semialdehyde => 2-Hydroxy-cis-hex-2,4-dienoate. 2-Hydroxy-5-methyl-cis,cis-muconic semialdehyde + H2O <=> Formate + 2-Hydroxy-cis-hex-2,4-dienoate (R05865, EC 3.7.1.9). Catalysed by 2-hydroxymuconate-semialdehyde hydrolase: W7S_03620.
* 2,3-Dihydroxytoluene => 2-Hydroxy-6-keto-2,4-heptadienoate. 2,3-Dihydroxytoluene + Oxygen <=> 2-Hydroxy-6-keto-2,4-heptadienoate (R04089, EC 1.13.11.2). Catalysed by catechol 2,3-dioxygenase: W7S_08125.

[Modules complete in this genome]
* Catechol meta-cleavage, catechol => acetyl-CoA / 4-methylcatechol => propanoyl-CoA (M00569)
